Path2Models BMID000000140551: Tetracycline biosynthesis
Organism: Thermus scotoductus (strain ATCC 700910 / SA-01)
1 reaction and 4 genes.
The model assigns no subsystems; reactions are grouped by the KEGG pathway of their KEGG reaction, so a group may be only a fragment of its pathway. Arrows are two-way because the pipeline did not curate directions.

- H(+) + malonyl-CoA(5-) + ADP + phosphate <-> acetyl-CoA(4-) + ATP + bicarbonate in the intracellular. Acetyl-CoA:carbon-dioxide ligase (ADP-forming) (EC 6.4.1.2), encoded by TSC_c03220 or TSC_c03230 or TSC_c09780 or TSC_c09790.

Genes: TSC_c03220, TSC_c03230, TSC_c09780, TSC_c09790